De Novo Triacylglycerol Biosynthesis TG(18:1(9Z)/22:6(4Z,7Z,10Z,13Z,16Z,19Z)/20:1(11Z)) (SMP0136072, PW137740)

Organism: Mus musculus
Category: Metabolite Pathway / Metabolic
Propagated by homology from PW023425

Description
A triglyceride (TG, triacylglycerol, TAG, or triacylglyceride) is an ester derived from glycerol and three fatty acids. Triglycerides are the main constituents of body fat in humans and other animals, as well as vegetable fat. They are also present in the blood to enable the bidirectional transference of adipose fat and blood glucose from the liver, and are a major component of human skin oils. (Wikipedia) De novo biosynthesis of triglycerides is also known as the phosphatidic acid pathway, and it is mainly associated with the liver and adipose tissue. All membrane-localized enzymes are coloured dark green in the image. First, dihydroxyacetone phosphate (or glycerone phosphate) from glycolysis is used by the cytosolic enzyme glycerol-3-phosphate dehydrogenase [NAD(+)] to synthesize sn-glycerol 3-phosphate. Second, the mitochondrial outer membrane enzyme glycerol-3-phosphate acyltransferase esterifies an acyl-group to the sn-1 position of sn-glycerol 3-phosphate to form 1-acyl-sn-glycerol 3-phosphate (lysophosphatidic acid or LPA). The next three steps are localized to the endoplasmic reticulum membrane. The enzyme 1-acyl-sn-glycerol-3-phosphate acyltransferase converts LPA into phosphatidic acid (1,2-diacyl-sn-glycerol 3-phosphate) by esterifying an acyl-group to the sn-2 position of the glycerol backbone. Next, magnesium-dependent phosphatidate phosphatase catalyzes the conversion of phosphatidic acid into diacylglycerol. Last, the enzyme diacylglycerol O-acyltransferase synthesizes triacylglycerol from diacylglycerol and a fatty acyl-CoA.

Proteins
Glycerol-3-phosphate dehydrogenase [NAD(+)], cytoplasmic (Gpd1, P13707); Glycerol-3-phosphate dehydrogenase [NAD(+)], cytoplasmic (Gpd1, Q5DTS5); Glycerol-3-phosphate acyltransferase; 1-acyl-sn-glycerol-3-phosphate acyltransferase

Genes in the diagram
Gpam, Agpat1, Lpin1, Dgat1

Metabolites
Coenzyme A; DG(18:1(9Z)/22:6(4Z,7Z,10Z,13Z,16Z,19Z)/0:0); Dihydroxyacetone phosphate; Docosahexaenoyl-CoA; Glycerol 3-phosphate; Gondoyl-CoA; Hydrogen Ion; LysoPA(18:1(9Z)/0:0); NAD; NADH; Oleoyl-CoA; PA(18:1(9Z)/22:6(4Z,7Z,10Z,13Z,16Z,19Z)); Phosphate; TG(18:1(9Z)/22:6(4Z,7Z,10Z,13Z,16Z,19Z)/20:1(11Z)); Water

Reactions among these elements
1. Dihydroxyacetone phosphate + NADH => Glycerol 3-phosphate + NAD; catalysed by Glycerol-3-phosphate dehydrogenase [NAD(+)], cytoplasmic (Gpd1)
2. Oleoyl-CoA + Glycerol 3-phosphate => Coenzyme A + LysoPA(18:1(9Z)/0:0); catalysed by Glycerol-3-phosphate acyltransferase (Gpam), glycerol-3-phosphate acyltransferase
3. LysoPA(18:1(9Z)/0:0) + Docosahexaenoyl-CoA => Coenzyme A + PA(18:1(9Z)/22:6(4Z,7Z,10Z,13Z,16Z,19Z)); catalysed by 1-Acyl-sn-glycerol-3-phosphate acyltransferase (Agpat2)
4. PA(18:1(9Z)/22:6(4Z,7Z,10Z,13Z,16Z,19Z)) + Water => DG(18:1(9Z)/22:6(4Z,7Z,10Z,13Z,16Z,19Z)/0:0) + Phosphate; catalysed by Phosphatidate phosphatase (Lpin1)
5. DG(18:1(9Z)/22:6(4Z,7Z,10Z,13Z,16Z,19Z)/0:0) + Gondoyl-CoA => TG(18:1(9Z)/22:6(4Z,7Z,10Z,13Z,16Z,19Z)/20:1(11Z)) + Coenzyme A; catalysed by Diacylglycerol O-acyltransferase

References
PMID 3027100, PMID 3755721, PMID 3015943, PMID 1721057, PMID 16682971, PMID 16141072, PMID 9299423, PMID 14656967, PMID 15367102, PMID 11792863, PMID 11138012, PMID 9789033